Organism: Megasphaera elsdenii DSM 20460
Category: Metabolite Pathway / Metabolic
Propagated by homology from SMP0002122

Summary
The degradation of cysteine starts with L-cysteine reacting with l-cysteine desulfhydrase resulting in the release of a hydrogen sulfide, a hydrogen ion and a a 2-aminoprop-2-enoate. The latter compound in turn reacts spontaneously to form a 2-iminopropanoate. This compound in turn reacts spontaneously with water and a hydrogen ion resulting in the release of ammonium and pyruvate.

Pathway: L-Cysteine Degradation (SMP0499584)